Path2Models BMID000000140415: One carbon pool by folate
Organism: Bifidobacterium animalis subsp. lactis (strain V9)
20 reactions and 10 genes.
The model assigns no subsystems; reactions are grouped by the KEGG pathway of their KEGG reaction, so a group may be only a fragment of its pathway. Arrows are two-way because the pipeline did not curate directions.

reaction | equation | compartment | EC | gene rule | PMID
MNXR5095_i: 5,10-Methylenetetrahydrofolate:dUMP C-methyltransferase | (6R)-5,10-methylenetetrahydrofolate + dUMP <=> dTMP + dihydrofolate(2-) | intracellular | 2.1.1.45 | BalV_0439 | -
MNXR14705_i: 5,6,7,8-tetrahydrofolate:NAD+ oxidoreductase | H(+) + NADH(2-) + dihydrofolate(2-) <=> (6S)-5,6,7,8-tetrahydrofolate + NAD(+) | intracellular | 1.5.1.3 | BalV_0440 | -
MNXR14999_i: dihydrofolate:NAD+ oxidoreductase | H(+) + NADH(2-) + folate <=> dihydrofolate(2-) + NAD(+) | intracellular | 1.5.1.3 | BalV_0440 | -
MNXR1561_i: 5,6,7,8-tetrahydrofolate:NADP+ oxidoreductase | H(+) + dihydrofolate(2-) + NADPH <=> NADP(+) + (6S)-5,6,7,8-tetrahydrofolate | intracellular | 1.5.1.3 | BalV_0440 | -
MNXR2269_i: dihydrofolate:NADP+ oxidoreductase | H(+) + NADPH + folate <=> dihydrofolate(2-) + NADP(+) | intracellular | 1.5.1.3 | BalV_0440 | -
MNXR3645_i: 5-methyltetrahydrofolate:NADP+ oxidoreductase | H(+) + (6R)-5,10-methylenetetrahydrofolate + NADPH <=> 5-methyltetrahydrofolate(2-) + NADP(+) | intracellular | 1.5.1.20, 1.7.99.5 | BalV_0849 | -
MNXR3644_i: 5-methyltetrahydrofolate:NAD+ oxidoreductase | H(+) + NADH(2-) + (6R)-5,10-methylenetetrahydrofolate <=> 5-methyltetrahydrofolate(2-) + NAD(+) | intracellular | 1.5.1.20 | BalV_0849 | -
MNXR3495_i: 5-Methyltetrahydrofolate:L-homocysteine S-methyltransferase | L-methionine zwitterion + (6S)-5,6,7,8-tetrahydrofolate <=> homocysteine zwitterion + 5-methyltetrahydrofolate(2-) | intracellular | 2.1.1.13, 2.1.1.14 | BalV_0850 | -
MNXR8683_i: 5-methyltetrahydrofolate:ferredoxin oxidoreductase | 2 H(+) + 2 reduced ferredoxin + (6R)-5,10-methylenetetrahydrofolate <=> 2 oxidized ferredoxin + 5-methyltetrahydrofolate(2-) | intracellular | 1.5.7.1 | BalV_0849 | -
MNXR14706_i: 5,6,7,8-tetrahydrofolate:NAD+ oxidoreductase | 2 H(+) + 2 NADH(2-) + folate <=> (6S)-5,6,7,8-tetrahydrofolate + 2 NAD(+) | intracellular | 1.5.1.3 | BalV_0440 | -
MNXR3643_i: 5,10-methylenetetrahydrofolate:NAD+ oxidoreductase | (6R)-5,10-methylenetetrahydrofolate + NAD(+) <=> NADH(2-) + (6R)-5,10-methenyltetrahydrofolate | intracellular | 1.5.1.15, 1.5.1.5 | BalV_0952 | -
MNXR15637_i: R04326 | H2O + N(1)-(5-phospho-D-ribosyl)glycinamide(1-) + (6R)-5,10-methenyltetrahydrofolate <=> 2 H(+) + N(2)-formyl-N(1)-(5-phospho-D-ribosyl)glycinamide(2-) + (6S)-5,6,7,8-tetrahydrofolate | intracellular | 2.1.2.2 | BalV_0590 | -
MNXR2551_i: 10-Formyltetrahydrofolate:5'-phosphoribosylglycinamide formyltransferase | H(+) + N(2)-formyl-N(1)-(5-phospho-D-ribosyl)glycinamide(2-) + (6S)-5,6,7,8-tetrahydrofolate <=> 10-formyltetrahydrofolate(2-) + N(1)-(5-phospho-D-ribosyl)glycinamide(1-) | intracellular | 2.1.2.2 | BalV_0590 or BalV_0223 or BalV_0785 | -
MNXR588_i: 10-Formyltetrahydrofolate:5'-phosphoribosyl-5-amino-4-imidazolecarboxamide formyltransferase | 10-formyltetrahydrofolate(2-) + 5-amino-1-(5-phospho-D-ribosyl)imidazole-4-carboxamide(2-) <=> 5-formamido-1-(5-phospho-D-ribosyl)imidazole-4-carboxamide(2-) + (6S)-5,6,7,8-tetrahydrofolate | intracellular | 2.1.2.3 | BalV_0785 or BalV_0223 or BalV_0590 | -
MNXR55425_i: 10-Formyltetrahydrofolate:L-methionyl-tRNA N-formyltransferase | (6S)-5,6,7,8-tetrahydrofolate + N-formylmethionyl-tRNA(fMet) <=> 10-formyltetrahydrofolate(2-) + Met-tRNA(Met) | intracellular | 2.1.2.9 | BalV_0611 | -
MNXR3641_i: 5,10-Methenyltetrahydrofolate 5-hydrolase (decyclizing) | H2O + (6R)-5,10-methenyltetrahydrofolate <=> H(+) + 10-formyltetrahydrofolate(2-) | intracellular | 3.5.4.9, 6.3.4.3 | BalV_0952 | -
MNXR2319_i: Formate:tetrahydrofolate ligase (ADP-forming) | ATP + formate + (6S)-5,6,7,8-tetrahydrofolate <=> 10-formyltetrahydrofolate(2-) + ADP + phosphate | intracellular | 3.5.4.9, 6.3.4.3 | BalV_0223 or BalV_0590 or BalV_0785 | -
MNXR14707_i: 5,6,7,8-tetrahydrofolate:NADP+ oxidoreductase | 2 H(+) + 2 NADPH + folate <=> 2 NADP(+) + (6S)-5,6,7,8-tetrahydrofolate | intracellular | 1.5.1.3 | BalV_0440 | -
MNXR3642_i: 5,10-methylenetetrahydrofolate:NADP+ oxidoreductase | (6R)-5,10-methylenetetrahydrofolate + NADP(+) <=> (6R)-5,10-methenyltetrahydrofolate + NADPH | intracellular | 1.5.1.5 | BalV_0952 | -
MNXR55443_i: 5-Formyltetrahydrofolate cyclo-ligase (ADP-forming) | H(+) + ATP + 5-Formyltetrahydrofolate <=> H(+) + (6R)-5,10-methenyltetrahydrofolate + ADP + phosphate | intracellular | 6.3.3.2 | BalV_0345 | -

Genes: BalV_0590, BalV_0223, BalV_0785, BalV_0439, BalV_0440, BalV_0849, BalV_0952, BalV_0345, BalV_0611, BalV_0850